Pathway: Glycine, serine and threonine metabolism - Chlamydia trachomatis L2b/Canada1
KEGG pathway ctlc00260
Organism: Chlamydia trachomatis L2b/Canada1 (Prokaryotes > Bacteria > Chlamydiota > Chlamydia)
Projected from a reference pathway through KEGG orthologs, so not all of it need apply to this organism.
Class: Metabolism > Amino acid metabolism

[Reactions]
- L-Aspartate => 4-Phospho-L-aspartate. ATP + L-Aspartate <=> ADP + 4-Phospho-L-aspartate (R00480, EC 2.7.2.4). Catalysed by aspartate kinase: L2BCAN1_00377.
- 4-Phospho-L-aspartate => L-Aspartate 4-semialdehyde. L-Aspartate 4-semialdehyde + Orthophosphate + NADP+ <=> 4-Phospho-L-aspartate + NADPH + H+ (R02291, EC 1.2.1.11). Catalysed by aspartate-semialdehyde dehydrogenase: L2BCAN1_00378.
- Glycine <=> L-Serine. 5,10-Methylenetetrahydrofolate + Glycine + H2O <=> Tetrahydrofolate + L-Serine (R00945, EC 2.1.2.1). Catalysed by glycine hydroxymethyltransferase: L2BCAN1_00451.
- Dihydrolipoylprotein => Lipoylprotein. Dihydrolipoylprotein + NAD+ <=> Lipoylprotein + NADH + H+ (R03815, EC 1.8.1.4). Catalysed by dihydrolipoyl dehydrogenase: L2BCAN1_00585.
- L-Serine => Phosphatidylserine. CDP-diacylglycerol + L-Serine <=> CMP + Phosphatidylserine (R01800, EC 2.7.8.8). Catalysed by CDP-diacylglycerol---serine O-phosphatidyltransferase: L2BCAN1_00881.
- L-Serine => L-Tryptophan. L-Serine + Indoleglycerol phosphate <=> L-Tryptophan + D-Glyceraldehyde 3-phosphate + H2O (R02722, EC 4.2.1.20). Catalysed by tryptophan synthase alpha chain: L2BCAN1_00172; tryptophan synthase beta chain: L2BCAN1_00171.
- 2-Phospho-D-glycerate <=> 3-Phospho-D-glycerate (R01518, EC 5.4.2.11). Catalysed by 2,3-bisphosphoglycerate-dependent phosphoglycerate mutase: L2BCAN1_00764.

[Other genes on the map]
- L2BCAN1_00289: glycine cleavage system protein H [K02437]
